One subsystem of UTI89 (PaulineGHG/aucomana), a genome-scale metabolic model of an organism or community that the file does not name: 4 reactions and 4 genes.

1. purine nucleoside phosphorylase
   adenosine + phosphate <-> adenine + α-D-ribose-1-phosphate  (cytosol)
   Genes: UTI89_C5155

2. purine nucleoside phosphorylase
   guanosine + phosphate <-> guanine + α-D-ribose-1-phosphate  (cytosol)
   Genes: UTI89_C5155

3. uridine phosphorylase
   phosphate + uridine <-> α-D-ribose-1-phosphate + uracil  (cytosol)
   Genes: (UTI89_C4411) or (UTI89_C2528)

4. uridine/cytidine kinase
   cytidine + ATP -> CMP + ADP + H+  (cytosol)
   Genes: UTI89_C2342

Genes: UTI89_C5155, UTI89_C2342, UTI89_C4411, UTI89_C2528

Subsystem: nucleoside and nucleotide degradation (archaea)